One subsystem of AGORA2 Salmonella enterica subsp enterica serovar Muenchen str 08 1125, a genome-scale metabolic model of Salmonella enterica subsp enterica serovar Muenchen str 08 1125, version 2.01: 5 reactions and 4 genes.

1. UDP-apiose:apigenin 7-O-beta-D-glucoside 2-O-beta-D-apiofuranosyltransferase
   Apigenin 7-O-beta-D-glucoside + UDP-apiose <-> Apigenin 7-O-[beta-D-apiosyl-(1->2)-beta-D-glucoside] + H+ + UDP  (cytosol)
   Genes: L098_RS07445

2. ATP:L-arabinose 1-phosphotransferase
   L-arabinose + ATP <-> ADP + beta-L-Arabinose 1-phosphate  (cytosol)
   Genes: WP_023197765.1 or L098_RS00675

3. a-galactosidase (melibiose), EC 3.2.1.22
   H2O + Melibiose -> D-Galactose + D-glucose  (cytosol)
   Genes: L098_RS01225
   MetaNetX MNXR93706

4. a-galactosidase (stachyose), EC 3.2.1.22
   H2O + Stachyose <-> D-Galactose + Raffinose  (cytosol)
   Genes: L098_RS01225
   MetaNetX MNXR35877

5. Raffinose galactohydrolase, EC 3.2.1.22
   H2O + Raffinose -> D-Galactose + Sucrose  (cytosol)
   Genes: L098_RS01225
   MetaNetX MNXR32322

Genes: L098_RS07445, WP_023197765.1, L098_RS00675, L098_RS01225

Subsystem: Plant polysaccharide degradation